Cardiolipin Biosynthesis CL(18:1(9Z)/16:0/18:2(9Z,11Z)/16:1(9Z)) (SMP0291545)

Organism: Mus musculus
Category: Metabolite Pathway / Metabolic

Reactions among these elements
1. Cytidine triphosphate + PA(18:1(9Z)/16:0) => Pyrophosphate + CDP-DG(18:1(9Z)/16:0); catalyst: Phosphatidate cytidylyltransferase 2 (Cds2)
2. Dihydroxyacetone phosphate + NADH => Glycerol 3-phosphate + NAD; catalyst: Glycerol-3-phosphate dehydrogenase [NAD(+)], cytoplasmic (Gpd1)
3. CDP-DG(18:1(9Z)/16:0) + Glycerol 3-phosphate => PGP(18:1(9Z)/16:0) + Cytidine monophosphate; catalyst: CDP-diacylglycerol--glycerol-3-phosphate 3-phosphatidyltransferase, mitochondrial (Pgs1)
4. Oleoyl-CoA + Glycerol 3-phosphate => Coenzyme A + LysoPA(18:1(9Z)/0:0); catalyst: Glycerol-3-phosphate acyltransferase (Gpam), glycerol-3-phosphate acyltransferase

Proteins
Glycerol-3-phosphate dehydrogenase [NAD(+)], cytoplasmic (Gpd1, P13707); Glycerol-3-phosphate dehydrogenase [NAD(+)], cytoplasmic (Gpd1, Q5DTS5); 1-Acyl-sn-glycerol-3-phosphate acyltransferase epsilon (Agpat5, Q9D1E8); 1-acyl-sn-glycerol-3-phosphate acyltransferase epsilon (Agpat5, Q8CGN6); Phosphatidate cytidylyltransferase 2 (Cds2, Q99L43); Phosphatidate cytidylyltransferase 2 (Cds2, Q6NSU1); CDP-diacylglycerol--glycerol-3-phosphate 3-phosphatidyltransferase, mitochondrial (Pgs1, Q8BHF7); CDP-diacylglycerol--glycerol-3-phosphate 3-phosphatidyltransferase, mitochondrial (Pgs1, Q8R4R7); Phosphatidylglycerophosphatase and protein-tyrosine phosphatase 1 (Ptpmt1, Q66GT5); Phosphatidylglycerophosphatase and protein-tyrosine phosphatase 1 (Ptpmt1, Q9D622); Glycerol-3-phosphate acyltransferase; Cardiolipin synthase

Genes in the diagram
Gpam, Crls1

Metabolites
CDP-DG(18:1(9Z)/16:0); Coenzyme A; Cytidine monophosphate; Cytidine triphosphate; Dihydroxyacetone phosphate; Glycerol 3-phosphate; Hydrogen Ion; LysoPA(18:1(9Z)/0:0); NAD; NADH; Oleoyl-CoA; PA(18:1(9Z)/16:0); PG(16:0/16:0); PGP(18:1(9Z)/16:0); Phosphate; Pyrophosphate; Water

Summary
Cardiolipin (CL) is an important component of the inner mitochondrial membrane where it constitutes about 20% of the total lipid composition. It is essential for the optimal function of numerous enzymes that are involved in mitochondrial energy metabolism (Wikipedia). Cardiolipin biosynthesis occurs mainly in the mitochondria, but there also exists an alternative synthesis route for CDP-diacylglycerol that takes place in the endoplasmic reticulum. This second route may supplement this pathway. All membrane-localized enzymes are coloured dark green in the image. First, dihydroxyacetone phosphate (or glycerone phosphate) from glycolysis is used by the cytosolic enzyme glycerol-3-phosphate dehydrogenase [NAD(+)] to synthesize sn-glycerol 3-phosphate. Second, the mitochondrial outer membrane enzyme glycerol-3-phosphate acyltransferase esterifies an acyl-group to the sn-1 position of sn-glycerol 3-phosphate to form 1-acyl-sn-glycerol 3-phosphate (lysophosphatidic acid or LPA). Third, the enzyme 1-acyl-sn-glycerol-3-phosphate acyltransferase converts LPA into phosphatidic acid (PA or 1,2-diacyl-sn-glycerol 3-phosphate) by esterifying an acyl-group to the sn-2 position of the glycerol backbone. PA is then transferred to the inner mitochondrial membrane to continue cardiolipin synthesis. Fourth, magnesium-dependent phosphatidate cytidylyltransferase catalyzes the conversion of PA into CDP-diacylglycerol. Fifth, CDP-diacylglycerol--glycerol-3-phosphate 3-phosphatidyltransferase synthesizes phosphatidylglycerophosphate (PGP). Sixth, phosphatidylglycerophosphatase and protein-tyrosine phosphatase dephosphorylates PGP to form phosphatidylglycerol (PG). Last, cardiolipin synthase catalyzes the synthesis of cardiolipin by transferring a phosphatidyl group from a second CDP-diacylglycerol to PG. It requires a divalent metal cation cofactor.

References
PMID 3027100, PMID 3755721, PMID 3015943, PMID 1721057, PMID 16682971, PMID 16141072